creinhardtii_no_underscores (svooss/iSO1949_N_oceanica-GEM): genome-scale metabolic model of Chlamydomonas reinhardtii
File creinhardtii_no_underscores.sbml in the GitHub repository svooss/iSO1949_N_oceanica-GEM.

The model has 2394 reactions, 1845 metabolites and 1460 genes. Metabolites by compartment: cytosol 729, chloroplast 478, mitochondria 307, extra-organism 80, glyoxysome 75, nucleus 50, thylakoid Lumen 45, flagellum 30, Golgi Apparatus 26, eyespot 24, inner Mitochondrial membrane space 1.

Subsystems (reactions, genes):
- Glycerolipid metabolism: 348, 65
- Transport, chloroplast: 132, 70
- Transport, mitochondria: 129, 76
- Purine metabolism: 119, 128
- Pyrimidine metabolism: 76, 53
- Glycerophospholipid metabolism: 74, 41
- Transport, extracellular: 74, 56
- Fatty acid biosynthesis: 62, 30
- Porphyrin and chlorophyll metabolism: 58, 65
- Exchange: 55, 0
- Biosynthesis of steroids: 53, 38
- Glycolysis / Gluconeogenesis: 49, 55
- Fatty acid metabolism: 46, 25
- Pyruvate metabolism: 44, 66
- Glycine, serine and threonine metabolism: 39, 51
- Phenylalanine, tyrosine and tryptophan biosynthesis: 38, 32
- Arginine and proline metabolism: 37, 28
- Demand: 36, 0
- Inositol phosphate metabolism: 36, 26
- Carbon fixation: 35, 60
- Valine, leucine and isoleucine degradation: 33, 22
- Transport, glyoxysome: 32, 29
- Valine, leucine and isoleucine biosynthesis: 29, 21
- Carotenoid biosynthesis: 28, 21
- Methionine metabolism: 28, 25
- Alanine and aspartate metabolism: 26, 35
- Glutamate metabolism: 26, 33
- Histidine metabolism: 26, 17
- N-Glycan biosynthesis: 26, 23
- TCA cycle: 25, 23
- Fatty acid elongation in mitochondria: 24, 5
- Galactose metabolism: 23, 20
- O-Glycan biosynthesis: 23, 15
- Nitrogen metabolism: 22, 32
- Pantothenate and CoA biosynthesis: 22, 19
- Glyoxylate metabolism: 21, 36
- Propanoate metabolism: 21, 17
- Nicotinate and nicotinamide metabolism: 20, 24
- Butanoate metabolism: 19, 12
- Folate biosynthesis: 19, 15
- Pentose phosphate pathway: 19, 18
- Biotin metabolism: 18, 16
- Selenoamino acid metabolism: 18, 18
- Transport, thylakoid lumen: 18, 3
- One carbon pool by folate: 17, 13
- Retinol metabolism: 16, 15
- Cysteine metabolism: 15, 21
- Fructose and mannose metabolism: 15, 19
- Starch and sucrose metabolism: 15, 22
- Transport, nucleus: 15, 12
- Ascorbate and aldarate metabolism: 14, 12
- Sphingolipid metabolism: 14, 17
- Riboflavin metabolism: 13, 14
- Vitamin B6 metabolism: 13, 12
- beta-Alanine metabolism: 12, 14
- Biosynthesis of unsaturated fatty acids: 12, 18
- Cysteine and methionine metabolism: 12, 12
- Oxidative phosphorylation: 12, 79
- Spectral decomposition: 12, 0
- Transport, eyespot: 12, 0
- Sulfur metabolism: 11, 36
- Drug metabolism - cytochrome P450: 11, 6
- Lysine biosynthesis: 11, 15
- CO2 fixation: 11, 20
- Amino sugar and nucleotide sugar metabolism: 10, 11
- Urea cycle and metabolism of amino groups: 10, 7
- Drug metabolism - other enzymes: 10, 13
- Glutathione metabolism: 10, 12
- Reactions with no subsystem: 9, 84
- Thiamine metabolism: 9, 8
- Glycolysis / Gluconeogenesis;Carbon fixation: 8, 12
- Polyamine metabolism: 8, 15
- Transport, flagella: 7, 5
- Transport, Golgi: 7, 1
- Tyrosine metabolism: 7, 9
- Arginine and proline metabolism;Urea cycle and metabolism of amino groups: 6, 4
- Glycolysis / Gluconeogenesis;Alanine and aspartate metabolism: 6, 10
- Starch metabolism: 6, 30
- Valine, leucine and isoleucine degradation;Valine, leucine and isoleucine biosynthesis: 6, 2
- Pentose phosphate pathway;Carbon fixation: 5, 4
- TCA cycle;CO2 fixation: 5, 6
- Terpenoid backbone biosynthesis: 5, 2
- Cofactor recycling: 4, 11
- Linoleic acid metabolism: 4, 2
- Methionine metabolism;Urea cycle and metabolism of amino groups: 4, 3
- Nitrogen metabolism;Histidine metabolism: 4, 0
- TCA cycle;Carbon fixation;CO2 fixation: 4, 5
- Alanine and aspartate metabolism;Glycine, serine and threonine metabolism: 3, 6
- beta-Alanine metabolism;Pyrimidine metabolism: 3, 3
- Glutamate metabolism;Nitrogen metabolism: 3, 4
- Glycine, serine and threonine metabolism;Lysine biosynthesis: 3, 5
- Glyoxylate metabolism;Pyruvate metabolism: 3, 1
- Pyruvate metabolism;Glyoxylate metabolism: 3, 12
- Urea degradation: 3, 3
- Biomass: 3, 0
- Alanine and aspartate metabolism;Nitrogen metabolism: 2, 5
- Callose biosynthesis: 2, 7
- Cysteine metabolism;Sulfur metabolism: 2, 3
- Glutamate metabolism;Glutathione metabolism: 2, 2
- Glutamate metabolism;Nitrogen metabolism;Arginine and proline metabolism: 2, 0
- Glycolysis / Gluconeogenesis;Pyruvate metabolism: 2, 1
- High-mannose type N-glycan biosynthesis: 2, 4
- Methane metabolism: 2, 4
- Pentose and glucuronate interconversions: 2, 2
- TCA cycle;Oxidative phosphorylation: 2, 3
- TCA cycle;Pyruvate metabolism;Carbon fixation: 2, 1
- ATP maintenance: 1, 0
- Carbon fixation;Glutamate metabolism;Alanine and aspartate metabolism: 1, 4
- Carbon fixation;Pyruvate metabolism: 1, 6
- Glutamate metabolism;Arginine and proline metabolism: 1, 2
- Glycolysis / Gluconeogenesis;Alanine and aspartate metabolism;Glycine, serine and threonine metabolism: 1, 1
- Glycolysis / Gluconeogenesis;Valine, leucine and isoleucine degradation: 1, 2
- Glyoxylate and dicarboxylate metabolism: 1, 2
- Glyoxylate metabolism;CO2 fixation: 1, 1
- Protein synthesis: 1, 0
- Pyruvate metabolism;CO2 fixation: 1, 8
- Starch and sucrose metabolism;Galactose metabolism: 1, 1
- TCA cycle;Alanine and aspartate metabolism: 1, 1
- Tryptophan metabolism: 1, 3

Biomass reaction spectral decomposition of growth room: photon (380 to 750 nm, visible spectrum) [extra-organism] => 4.11266e-05 photon (281 to 306 nm, UVB) [cytosol] + 0.0754123 photon (406 to 454 nm, indigo/blue) [thylakoid Lumen] + 0.117406 photon (378 to 482 nm, violet/blue) [thylakoid Lumen] + 0.0830332 photon (417 to 472 nm, indigo/blue) [chloroplast] + 0.0941283 photon (451 to 526 nm, blue/green) [eyespot] + 0.20333 photon (608 to 666 nm, orange/red) [chloroplast] + 0.0570026 photon (659 to 684 nm, red) [thylakoid Lumen] + 0.0643077 photon (662 to 691 nm, red) [thylakoid Lumen]

Biomass reaction Biomass (photoautotrophic) updated: 92.4316 ATP [cytosol] + 92.4 H2O [cytosol] + 0.866035 L-Alanyl-tRNA(Ala) [cytosol] + 0.47517 L-Arginyl-tRNA(Arg) [cytosol] + 0.214593 L-Asparaginyl-tRNA(Asn) [cytosol] + 0.214593 L-Aspartyl-tRNA(Asp) [cytosol] + 0.00766402 L-Cysteinyl-tRNA(Cys) [cytosol] + 0.256745 L-Glutaminyl-tRNA(Gln) [cytosol] + 0.256745 L-Glutamyl-tRNA(Glu) [cytosol] + 0.325721 Glycyl-tRNA(Gly) [cytosol] + 0.00383201 L-Histidyl-tRNA(His) [cytosol] + 0.103464 L-Isoleucyl-tRNA(Ile) [cytosol] + 0.260577 L-Leucyl-tRNA(Leu) [cytosol] + 0.0574802 L-Lysine-tRNA (Lys) [cytosol] + 0.00766402 L-Methionyl-tRNA (Met) [cytosol] + 0.107296 L-Phenylalanyl-tRNA(Phe) [cytosol] + 0.149448 L-Prolyl-tRNA(Pro) [cytosol] + 0.0651442 L-Seryl-tRNA(Ser) [cytosol] + 0.260577 L-Threonyl-tRNA(Thr) [cytosol] + 0.00383201 L-Tryptophanyl-tRNA(Trp) [cytosol] + 0.00383201 L-Tyrosyl-tRNA(Tyr) [cytosol] + 0.187769 L-Valyl-tRNA(Val) [cytosol] + 0.00122008 dATP [cytosol] + 0.00217815 dCTP [cytosol] + 0.00217662 dGTP [cytosol] + 0.00122093 dTTP [cytosol] + 0.0563843 CTP [cytosol] + 0.0563447 GTP [cytosol] + 0.0316053 UTP [cytosol] + 0.00320396 starch n=300 repeat units (80 repeat units amylose, 220 repeat units amylopectin, corresponds to maize starch) [chloroplast] + 0.164181 D-Mannose [cytosol] + 0.262071 L-Arabinose [cytosol] + 0.348498 D-Galactose [cytosol] + 0.0284491 Monogalactosyldiacylglycerol (1-(9Z,12Z,15Z)-octadecatrienoyl,2-(4Z,7Z,10Z,13Z)-hexadecatetraenoyl, 18:3(9Z,12Z,15Z)/16:4(4Z,7Z,10Z,13Z)) [chloroplast] + 0.00324254 Monogalactosyldiacylglycerol (1-(9Z,12Z,15Z)-octadecatrienoyl,2-(7Z,10Z,13Z)-hexadecatrienoyl, 18:3(9Z,12Z,15Z)/16:3(7Z,10Z,13Z)) [chloroplast] + 0.00324254 Monogalactosyldiacylglycerol (1-(9Z,12Z,15Z)-octadecatrienoyl,2-(4Z,7Z,10Z)-hexadecatrienoyl, 18:3(9Z,12Z,15Z)/16:3(4Z,7Z,10Z)) [chloroplast] + 0.00324254 Monogalactosyldiacylglycerol (1-(9Z,12Z)-octadecadienoyl,2-(4Z,7Z,10Z,13Z)-hexadecatetraenoyl, 18:2(9Z,12Z)/16:4(4Z,7Z,10Z,13Z)) [chloroplast] + 0.000404224 Monogalactosyldiacylglycerol (1-(9Z,12Z)-octadecadienoyl,2-(7Z,10Z,13Z)-hexadecatrienoyl, 18:2(9Z,12Z)/16:3(7Z,10Z,13Z)) [chloroplast] + 0.000404224 Monogalactosyldiacylglycerol (1-(9Z,12Z)-octadecadienoyl,2-(4Z,7Z,10Z)-hexadecatrienoyl, 18:2(9Z,12Z)/16:3(4Z,7Z,10Z)) [chloroplast] + 0.00040423 Monogalactosyldiacylglycerol (1-(9Z,12Z,15Z)-octadecatrienoyl,2-(7Z,10Z)-hexadecadienoyl, 18:3(9Z,12Z,15Z)/16:2(7Z,10Z)) [chloroplast] + 0.000403142 Monogalactosyldiacylglycerol (1-(9Z,12Z)-octadecadienoyl,2-(7Z,10Z)-hexadecadienoyl, 18:2(9Z,12Z)/16:2(7Z,10Z)) [chloroplast] + 0.00020103 Monogalactosyldiacylglycerol (1-(9Z,12Z)-octadecadienoyl,2-(7Z)-hexadecenoyl, 18:2(9Z,12Z)/16:1(7Z)) [chloroplast] + 0.00020103 Monogalactosyldiacylglycerol (1-(9Z,12Z)-octadecadienoyl,2-(9Z)-hexadecenoyl, 18:2(9Z,12Z)/16:1(9Z)) [chloroplast] + 0.00020103 Monogalactosyldiacylglycerol (1-(9Z,12Z,15Z)-octadecatrienoyl,2-hexadecanoyl, 18:3(9Z,12Z,15Z)/16:0) [chloroplast] + 0.000200493 Monogalactosyldiacylglycerol (1-(9Z,12Z)-octadecadienoyl,2-hexadecanoyl, 18:2(9Z,12Z)/16:0) [chloroplast] + 0.000269407 Digalactosyldiacylglycerol (1-(9Z,12Z,15Z)-octadecatrienoyl,2-(4Z,7Z,10Z,13Z)-hexadecatetraenoyl, 18:3(9Z,12Z,15Z)/16:4(4Z,7Z,10Z,13Z)) [chloroplast] + 0.000739223 Digalactosyldiacylglycerol (1-(9Z,12Z,15Z)-octadecatrienoyl,2-(7Z,10Z,13Z)-hexadecatrienoyl, 18:3(9Z,12Z,15Z)/16:3(7Z,10Z,13Z)) [chloroplast] + 0.000739223 Digalactosyldiacylglycerol (1-(9Z,12Z,15Z)-octadecatrienoyl,2-(4Z,7Z,10Z)-hexadecatrienoyl, 18:3(9Z,12Z,15Z)/16:3(4Z,7Z,10Z)) [chloroplast] + 0.000536431 Digalactosyldiacylglycerol (1-(9Z,12Z,15Z)-octadecatrienoyl,2-(7Z,10Z)-hexadecadienoyl, 18:3(9Z,12Z,15Z)/16:2(7Z,10Z)) [chloroplast] + 0.000268213 Digalactosyldiacylglycerol (1-(9Z,12Z)-octadecadienoyl,2-(7Z,10Z,13Z)-hexadecatrienoyl, 18:2(9Z,12Z)/16:3(7Z,10Z,13Z)) [chloroplast] + 0.000268213 Digalactosyldiacylglycerol (1-(9Z,12Z)-octadecadienoyl,2-(4Z,7Z,10Z)-hexadecatrienoyl, 18:2(9Z,12Z)/16:3(4Z,7Z,10Z)) [chloroplast] + 0.000535244 Digalactosyldiacylglycerol (1-(9Z,12Z)-octadecadienoyl,2-(7Z,10Z)-hexadecadienoyl, 18:2(9Z,12Z)/16:2(7Z,10Z)) [chloroplast] + 0.000200717 Digalactosyldiacylglycerol (1-(9Z)-octadecenoyl,2-(7Z,10Z,13Z)-hexadecatrienoyl, 18:1(9Z)/16:3(7Z,10Z,13Z)) [chloroplast] + 0.000200717 Digalactosyldiacylglycerol (1-(9Z)-octadecenoyl,2-(4Z,7Z,10Z)-hexadecatrienoyl, 18:1(9Z)/16:3(4Z,7Z,10Z)) [chloroplast] + 0.000400552 Digalactosyldiacylglycerol (1-(9Z)-octadecenoyl,2-(7Z,10Z)-hexadecadienoyl, 18:1(9Z)/16:2(7Z,10Z)) [chloroplast] + 0.00240328 Digalactosyldiacylglycerol (1-(9Z,12Z,15Z)-octadecatrienoyl,2-hexadecanoyl, 18:3(9Z,12Z,15Z)/16:0) [chloroplast] + 0.00030041 Digalactosyldiacylglycerol (1-(9Z,12Z)-octadecadienoyl,2-(7Z)-hexadecenoyl, 18:2(9Z,12Z)/16:1(7Z)) [chloroplast] + 0.00030041 Digalactosyldiacylglycerol (1-(9Z,12Z)-octadecadienoyl,2-(9Z)-hexadecenoyl, 18:2(9Z,12Z)/16:1(9Z)) [chloroplast] + 0.00333054 Digalactosyldiacylglycerol (1-(9Z,12Z)-octadecadienoyl,2-hexadecanoyl, 18:2(9Z,12Z)/16:0) [chloroplast] + 0.000299752 Digalactosyldiacylglycerol (1-(9Z)-octadecenoyl,2-(7Z)-hexadecenoyl, 18:1(9Z)/16:1(7Z)) [chloroplast] + 0.000299752 Digalactosyldiacylglycerol (1-(9Z)-octadecenoyl,2-(9Z)-hexadecenoyl, 18:1(9Z)/16:1(9Z)) [chloroplast] + 0.0017281 Digalactosyldiacylglycerol (1-(9Z)-octadecenoyl,2-hexadecanoyl, 18:1(9Z)/16:0) [chloroplast] + 0.000406767 diacylglyceryl-N,N,N-trimethylhomoserine (18:3(9Z,12Z,15Z)/18:4(5Z,9Z,12Z,15Z)) [cytosol] + 0.00108183 diacylglyceryl-N,N,N-trimethylhomoserine (18:3(9Z,12Z,15Z)/18:3(5Z,9Z,12Z)) [cytosol] + 7.5126e-05 diacylglyceryl-N,N,N-trimethylhomoserine (18:2(9Z,12Z)/18:4(5Z,9Z,12Z,15Z)) [cytosol] + 0.00161842 diacylglyceryl-N,N,N-trimethylhomoserine (18:2(9Z,12Z)/18:3(5Z,9Z,12Z)) [cytosol] + 0.000269737 diacylglyceryl-N,N,N-trimethylhomoserine (18:1(9Z)/18:4(5Z,9Z,12Z,15Z)) [cytosol] + 0.000269737 diacylglyceryl-N,N,N-trimethylhomoserine (18:1(11Z)/18:4(5Z,9Z,12Z,15Z)) [cytosol] + 0.00209495 diacylglyceryl-N,N,N-trimethylhomoserine (16:0/18:4(5Z,9Z,12Z,15Z)) [cytosol] + 0.00040353 diacylglyceryl-N,N,N-trimethylhomoserine (18:2(9Z,12Z)/18:2(9Z,12Z)) [cytosol] + 0.000336279 diacylglyceryl-N,N,N-trimethylhomoserine (18:3(9Z,12Z,15Z)/18:1(9Z)) [cytosol] + 7.45306e-05 diacylglyceryl-N,N,N-trimethylhomoserine (18:2(9Z,12Z)/18:1(9Z)) [cytosol] + 0.000336279 diacylglyceryl-N,N,N-trimethylhomoserine (18:3(9Z,12Z,15Z)/18:1(11Z)) [cytosol] + 7.45306e-05 diacylglyceryl-N,N,N-trimethylhomoserine (18:2(9Z,12Z)/18:1(11Z)) [cytosol] + 0.000403535 diacylglyceryl-N,N,N-trimethylhomoserine (18:1(9Z)/18:3(5Z,9Z,12Z)) [cytosol] + 0.000403535 diacylglyceryl-N,N,N-trimethylhomoserine (18:1(11Z)/18:3(5Z,9Z,12Z)) [cytosol] + 0.00389987 diacylglyceryl-N,N,N-trimethylhomoserine (16:0/18:3(5Z,9Z,12Z)) [cytosol] + 0.000201233 diacylglyceryl-N,N,N-trimethylhomoserine (18:1(9Z)/18:2(9Z,12Z)) [cytosol] + 0.000201233 diacylglyceryl-N,N,N-trimethylhomoserine (18:1(11Z)/18:2(9Z,12Z)) [cytosol] + 7.43346e-05 diacylglyceryl-N,N,N-trimethylhomoserine (18:1(9Z)/18:1(9Z)) [cytosol] + 7.43346e-05 diacylglyceryl-N,N,N-trimethylhomoserine (18:1(9Z)/18:1(11Z)) [cytosol] + 7.43346e-05 diacylglyceryl-N,N,N-trimethylhomoserine (18:1(11Z)/18:1(9Z)) [cytosol] + 7.43346e-05 diacylglyceryl-N,N,N-trimethylhomoserine (18:1(11Z)/18:1(11Z)) [cytosol] + 0.00111119 diacylglyceryl-N,N,N-trimethylhomoserine (16:0/18:2(9Z,12Z)) [cytosol] + 7.6956e-05 diacylglyceryl-N,N,N-trimethylhomoserine (16:0/18:1(9Z)) [cytosol] + 7.6956e-05 diacylglyceryl-N,N,N-trimethylhomoserine (16:0/18:1(11Z)) [cytosol] + 0.000776961 Sulfoquinovosyldiacylglycerol (1-(9Z,12Z,15Z)-octadecatrienoyl,2-hexadecanoyl, 18:3(9Z,12Z,15Z)/16:0) [chloroplast] + 0.000726603 Sulfoquinovosyldiacylglycerol (1-(9Z,12Z)-octadecadienoyl,2-hexadecanoyl, 18:2(9Z,12Z)/16:0) [chloroplast] + 0.000483215 Sulfoquinovosyldiacylglycerol (1-(9Z)-octadecenoyl,2-hexadecanoyl, 18:1(9Z)/16:0) [chloroplast] + 0.000483215 Sulfoquinovosyldiacylglycerol (1-(11Z)-octadecenoyl,2-hexadecanoyl, 18:1(11Z)/16:0) [chloroplast] + 0.00244536 Sulfoquinovosyldiacylglycerol (dihexadecanoyl, n-C16:0) [chloroplast] + 0.00118279 2'-O-all-cis-5,9,12-octadecatrienoyl-sulfoquinovosyldiacylglycerol (2'-18:3(5,9,12)/18:1(9Z)/16:0) [cytosol] + 0.00118279 2'-O-all-cis-5,9,12-octadecatrienoyl-sulfoquinovosyldiacylglycerol (2'-18:3(5,9,12)/18:1(11Z)/16:0) [cytosol] + 0.001185 2'-O-all-cis-5,9,12-octadecatrienoyl-sulfoquinovosyldiacylglycerol (2'-18:3(5,9,12)/18:2(9Z,12Z)/16:0) [cytosol] + 0.00118722 2'-O-all-cis-5,9,12-octadecatrienoyl-sulfoquinovosyldiacylglycerol (2'-18:3(5,9,12)/18:3(9Z,12Z,15Z)/16:0) [cytosol] + 0.001185 2'-O-all-cis-5,9,12,15-octadecatetraenoyl-sulfoquinovosyldiacylglycerol (2'-18:4(5,9,12,15)/18:1(9Z)/16:0) [cytosol] + 0.001185 2'-O-all-cis-5,9,12,15-octadecatetraenoyl-sulfoquinovosyldiacylglycerol (2'-18:4(5,9,12,15)/18:1(11Z)/16:0) [cytosol] + 0.00118721 2'-O-all-cis-5,9,12,15-octadecatetraenoyl-sulfoquinovosyldiacylglycerol (2'-18:4(5,9,12,15)/18:2(9Z,12Z)/16:0) [cytosol] + 0.00118944 2'-O-all-cis-5,9,12,15-octadecatetraenoyl-sulfoquinovosyldiacylglycerol (2'-18:4(5,9,12,15)/18:3(9Z,12Z,15Z)/16:0) [cytosol] + 0.00123218 Phosphatidylglycerol (1-(9Z,12Z,15Z)-octadecatrienoyl,2-(3E)-hexadecenoyl, 18:3(9Z,12Z,15Z)/16:1(3E)) [chloroplast] + 0.000737304 Phosphatidylglycerol (1-(9Z,12Z,15Z)-octadecatrienoyl,2-hexadecanoyl, 18:3(9Z,12Z,15Z)/16:0) [chloroplast] + 0.00335883 Phosphatidylglycerol (1-(9Z,12Z)-octadecadienoyl,2-(3E)-hexadecenoyl, 18:2(9Z,12Z)/16:1(3E)) [chloroplast] + 0.00073531 Phosphatidylglycerol (1-(9Z,12Z)-octadecadienoyl,2-hexadecanoyl, 18:2(9Z,12Z)/16:0) [chloroplast] + 0.000449362 Phosphatidylglycerol (1-(9Z)-octadecenoyl,2-(3E)-hexadecenoyl, 18:1(9Z)/16:1(3E)) [chloroplast] + 0.000449362 Phosphatidylglycerol (1-(11Z)-octadecenoyl,2-(3E)-hexadecenoyl, 18:1(11Z)/16:1(3E)) [chloroplast] + 0.000611114 Phosphatidylglycerol (1-(9Z)-octadecenoyl,2-hexadecanoyl, 18:1(9Z)/16:0) [chloroplast] + 0.000611114 Phosphatidylglycerol (1-(11Z)-octadecenoyl,2-hexadecanoyl, 18:1(11Z)/16:0) [chloroplast] + 0.000196544 phosphatidylethanolamine (18:2(9Z,12Z)/18:3(5Z,9Z,12Z)) [cytosol] + 3.85379e-06 phosphatidylethanolamine (18:1(9Z)/18:4(5Z,9Z,12Z,15Z)) [cytosol] + 9.41615e-05 phosphatidylethanolamine (18:1(9Z)/18:3(5Z,9Z,12Z)) [cytosol] + 0.000127175 phosphatidylethanolamine (18:1(11Z)/18:4(5Z,9Z,12Z,15Z)) [cytosol] + 0.00310733 phosphatidylethanolamine (18:1(11Z)/18:3(5Z,9Z,12Z)) [cytosol] + 0.000653357 phosphatidylethanolamine (18:0/18:4(5Z,9Z,12Z,15Z)) [cytosol] + 0.00234571 phosphatidylethanolamine (18:0/18:3(5Z,9Z,12Z)) [cytosol] + 0.00191944 1-Phosphatidyl-D-myo-inositol (1-(11Z)-octadecenoyl,2-hexadecanoyl, 18:1(11Z)/16:0) [cytosol] + 0.000258387 1-Phosphatidyl-D-myo-inositol (1-(9Z)-octadecenoyl,2-hexadecanoyl, 18:1(9Z)/16:0) [cytosol] + 0.00132863 Triacylglycerol (16:0/18:1(11Z)/16:0) [cytosol] + 0.00132863 Triacylglycerol (16:0/18:1(9Z)/16:0) [cytosol] + 0.00128536 Triacylglycerol (18:0/18:1(9Z)/16:0) [cytosol] + 0.00128838 Triacylglycerol (18:1(11Z)/18:1(11Z)/16:0) [cytosol] + 0.00128838 Triacylglycerol (18:1(11Z)/18:1(9Z)/16:0) [cytosol] + 0.00128838 Triacylglycerol (18:1(9Z)/18:1(11Z)/16:0) [cytosol] + 0.00128838 Triacylglycerol (18:1(9Z)/18:1(9Z)/16:0) [cytosol] + 0.00128536 Triacylglycerol (16:0/18:1(11Z)/18:0) [cytosol] + 0.00128536 Triacylglycerol (16:0/18:1(9Z)/18:0) [cytosol] + 0.00124483 Triacylglycerol (18:0/18:1(9Z)/18:0) [cytosol] + 0.00124766 Triacylglycerol (18:1(11Z)/18:1(11Z)/18:0) [cytosol] + 0.00124766 Triacylglycerol (18:1(11Z)/18:1(9Z)/18:0) [cytosol] + 0.00124766 Triacylglycerol (18:1(9Z)/18:1(11Z)/18:0) [cytosol] + 0.00124766 Triacylglycerol (18:1(9Z)/18:1(9Z)/18:0) [cytosol] + 0.00128838 Triacylglycerol (16:0/18:1(11Z)/18:1(11Z)) [cytosol] + 0.00128838 Triacylglycerol (16:0/18:1(9Z)/18:1(11Z)) [cytosol] + 0.00124766 Triacylglycerol (18:0/18:1(9Z)/18:1(11Z)) [cytosol] + 0.00125051 Triacylglycerol (18:1(11Z)/18:1(11Z)/18:1(11Z)) [cytosol] + 0.00125051 Triacylglycerol (18:1(11Z)/18:1(9Z)/18:1(11Z)) [cytosol] + 0.00125051 Triacylglycerol (18:1(9Z)/18:1(11Z)/18:1(11Z)) [cytosol] + 0.00125051 Triacylglycerol (18:1(9Z)/18:1(9Z)/18:1(11Z)) [cytosol] + 0.00128838 Triacylglycerol (16:0/18:1(11Z)/18:1(9Z)) [cytosol] + 0.00128838 Triacylglycerol (16:0/18:1(9Z)/18:1(9Z)) [cytosol] + 0.00124766 Triacylglycerol (18:0/18:1(9Z)/18:1(9Z)) [cytosol] + 0.00125051 Triacylglycerol (18:1(11Z)/18:1(11Z)/18:1(9Z)) [cytosol] + 0.00125051 Triacylglycerol (18:1(11Z)/18:1(9Z)/18:1(9Z)) [cytosol] + 0.00125051 Triacylglycerol (18:1(9Z)/18:1(11Z)/18:1(9Z)) [cytosol] + 0.00125051 Triacylglycerol (18:1(9Z)/18:1(9Z)/18:1(9Z)) [cytosol] + 0.00129445 Triacylglycerol (16:0/18:1(11Z)/18:3(5Z,9Z,12Z)) [cytosol] + 0.00129445 Triacylglycerol (16:0/18:1(9Z)/18:3(5Z,9Z,12Z)) [cytosol] + 0.00125335 Triacylglycerol (18:0/18:1(9Z)/18:3(5Z,9Z,12Z)) [cytosol] + 0.00125622 Triacylglycerol (18:1(11Z)/18:1(11Z)/18:3(5Z,9Z,12Z)) [cytosol] + 0.00125622 Triacylglycerol (18:1(11Z)/18:1(9Z)/18:3(5Z,9Z,12Z)) [cytosol] + 0.00125622 Triacylglycerol (18:1(9Z)/18:1(11Z)/18:3(5Z,9Z,12Z)) [cytosol] + 0.00125622 Triacylglycerol (18:1(9Z)/18:1(9Z)/18:3(5Z,9Z,12Z)) [cytosol] + 0.0012975 Triacylglycerol (16:0/18:1(11Z)/18:4(5Z,9Z,12Z,15Z)) [cytosol] + 0.0012975 Triacylglycerol (16:0/18:1(9Z)/18:4(5Z,9Z,12Z,15Z)) [cytosol] + 0.00125621 Triacylglycerol (18:0/18:1(9Z)/18:4(5Z,9Z,12Z,15Z)) [cytosol] + 0.0012591 Triacylglycerol (18:1(11Z)/18:1(11Z)/18:4(5Z,9Z,12Z,15Z)) [cytosol] + 0.0012591 Triacylglycerol (18:1(11Z)/18:1(9Z)/18:4(5Z,9Z,12Z,15Z)) [cytosol] + 0.0012591 Triacylglycerol (18:1(9Z)/18:1(11Z)/18:4(5Z,9Z,12Z,15Z)) [cytosol] + 0.0012591 Triacylglycerol (18:1(9Z)/18:1(9Z)/18:4(5Z,9Z,12Z,15Z)) [cytosol] + 0.0370622 Acetate [cytosol] + 0.030046 Propionate (n-C3:0) [cytosol] + 0.0252635 Butyrate (n-C4:0) [cytosol] + 0.0120835 Glycerol [cytosol] + 0.0100836 Chlorophyll a [thylakoid Lumen] + 0.0165469 Chlorophyll b [thylakoid Lumen] + 1.03784e-06 Rhodopsin [eyespot] + 0.000504182 alpha-Carotene [chloroplast] + 0.000100836 Antheraxanthin [thylakoid Lumen] + 0.00141171 beta-Carotene [thylakoid Lumen] + 0.000655436 Loroxanthin [thylakoid Lumen] + 0.00126045 Lutein [thylakoid Lumen] + 0.0005546 Neoxanthin [thylakoid Lumen] + 0.000352927 Violaxanthin [thylakoid Lumen] + 0.000302509 Zeaxanthin [thylakoid Lumen] + 0.001787 Nicotinamide adenine dinucleotide [cytosol] + 4.5e-05 Nicotinamide adenine dinucleotide - reduced [cytosol] + 0.000112 Nicotinamide adenine dinucleotide phosphate [cytosol] + 0.000335 Nicotinamide adenine dinucleotide phosphate - reduced [cytosol] + 2e-06 Biotin [cytosol] + 0.000223 Thiamine monophosphate [cytosol] + 0.000223 Flavin adenine dinucleotide oxidized [cytosol] + 5.9e-05 Reduced glutathione [cytosol] => 92.4 ADP [cytosol] + 92.4 H+ [cytosol] + 92.4 Phosphate [cytosol] + 0.866035 tRNA(Ala) [cytosol] + 0.47517 tRNA(Arg) [cytosol] + 0.214593 tRNA(Asn) [cytosol] + 0.214593 tRNA(Asp) [cytosol] + 0.00766402 tRNA(Cys) [cytosol] + 0.256745 tRNA(Gln) [cytosol] + 0.256745 tRNA(Glu) [cytosol] + 0.325721 tRNA(Gly) [cytosol] + 0.00383201 tRNA(His) [cytosol] + 0.103464 tRNA(Ile) [cytosol] + 0.260577 tRNA(Leu) [cytosol] + 0.0574802 tRNA(Lys) [cytosol] + 0.00766402 tRNA(Met) [cytosol] + 0.107296 tRNA(Phe) [cytosol] + 0.149448 tRNA(Pro) [cytosol] + 0.0651442 tRNA(Ser) [cytosol] + 0.260577 tRNA(Thr) [cytosol] + 0.00383201 tRNA(Trp) [cytosol] + 0.00383201 tRNA(Tyr) [cytosol] + 0.187769 tRNA(Val) [cytosol]